Vitamin B6 metabolism in Bacteroides fragilis (strain YCH46)
Subsystem of Path2Models BMID000000141159, a genome-scale metabolic model of Bacteroides fragilis (strain YCH46). It holds 16 reactions and 7 genes.
The model assigns no subsystems; reactions are grouped by the KEGG pathway of their KEGG reaction, so a group may be only a fragment of its pathway. Arrows are two-way because the pipeline did not curate directions.

reaction | equation | compartment | EC | gene rule | PMID
Pyridoxamine-5'-phosphate:oxygen oxidoreductase (deaminating) | H2O + pyridoxamine 5'-phosphate(1-) + dioxygen <-> NH4(+) + pyridoxal 5'-phosphate + hydrogen peroxide | intracellular | 1.4.3.5 | BF1453 | -
Pyridoxamine:oxygen oxidoreductase (deaminating) | H2O + dioxygen + pyridoxaminium(1+) <-> NH4(+) + hydrogen peroxide + pyridoxal | intracellular | 1.4.3.5 | BF1453 | -
ATP:pyridoxal 5'-phosphotransferase | H(+) + pyridoxal 5'-phosphate + ADP <-> ATP + pyridoxal | intracellular | 2.7.1.35 | BF3591 | -
Pyridoxine:oxygen oxidoreductase (deaminating) | dioxygen + pyridoxine <-> hydrogen peroxide + pyridoxal | intracellular | 1.1.3.12, 1.4.3.5 | BF1453 | -
Pyridoxine:NADP+ 4-oxidoreductase | H(+) + pyridoxal + NADPH <-> pyridoxine + NADP(+) | intracellular | 1.1.1.65 | BF1453 | -
ATP:pyridoxine 5'-phosphotransferase | H(+) + pyridoxine 5'-phosphate(2-) + ADP <-> ATP + pyridoxine | intracellular | 2.7.1.-, 2.7.1.35 | BF3591 | -
pyridoxine-5'-phosphate phosphohydrolase | H2O + pyridoxine 5'-phosphate(2-) <-> pyridoxine + phosphate | intracellular | 3.1.3.74 | BF3591 | -
pyridoxal-5'-phosphate phosphohydrolase | pyridoxal + phosphate <-> pyridoxal 5'-phosphate + H2O | intracellular | 3.1.3.74 | BF3591 | -
Pyridoxine 5-phosphate:oxygen oxidoreductase | dioxygen + pyridoxine 5'-phosphate(2-) <-> pyridoxal 5'-phosphate + hydrogen peroxide | intracellular | 1.4.3.5 | BF1453 | -
ATP:pyridoxal 5'-phosphotransferase | H(+) + pyridoxamine 5'-phosphate(1-) + ADP <-> ATP + pyridoxaminium(1+) | intracellular | 2.7.1.35 | BF3591 | -
pyridoxamine-5'-phosphate phosphohydrolase | H2O + pyridoxamine 5'-phosphate(1-) <-> pyridoxaminium(1+) + phosphate | intracellular | 3.1.3.74 | BF3591 | -
NAD-dependent threonine 4-phosphate dehydrogenase | 2 H(+) + NADH(2-) + (2S)-2-amino-3-oxo-4-(phosphonatooxy)butanoate <-> 4-(phosphonooxy)-L-threonine + NAD(+) | intracellular | 1.1.1.262 | BF1080 | -
4-phospho-D-erythronate:NAD+ 2-oxidoreductase | H(+) + NADH(2-) + (R)-3-hydroxy-2-oxo-4-(phosphonatoooxy)butanoate <-> 4-O-phosphonato-D-erythronate(3-) + NAD(+) | intracellular | 1.1.1.290 | BF0222 | -
O-Phospho-4-hydroxy-L-threonine phospho-lyase (adding water) | H2O + 4-(phosphonooxy)-L-threonine <-> 4-hydroxy-L-threonine + phosphate | intracellular | 4.2.3.1 | BF0610 | -
O-Phospho-4-hydroxy-L-threonine:2-oxoglutarate aminotransferase | 2-oxoglutarate + 4-(phosphonooxy)-L-threonine <-> (R)-3-hydroxy-2-oxo-4-(phosphonatoooxy)butanoate + L-glutamate | intracellular | 2.6.1.52 | BF2018 | -
pyridoxine 5'-phosphate synthase | H(+) + 2 H2O + pyridoxine 5'-phosphate(2-) + phosphate <-> 3-ammonio-2-oxopropyl phosphate(1-) + 1-deoxy-D-xylulose 5-phosphate(2-) | intracellular | 2.6.99.2 | BF3967 | -